AGORA2 Helicobacter pylori HP250AFiV: Biotin metabolism
Organism: Helicobacter pylori HP250AFiV
8 reactions and 7 genes.
Reactions are grouped by the subsystem they have in other AGORA2 strains.

1. 8-amino-7-oxononanoate synthase (AOXSr), EC 2.3.1.47
   L-alanine + H+ + Pimeloyl-CoA <-> 8-Amino-7-oxononanoate + CO2 + CoA  (cytoplasm)

2. adenosylmethionine-8-amino-7-oxononanoate transaminase (AMAOTr), EC 2.6.1.62
   8-Amino-7-oxononanoate + S-Adenosyl-L-methionine <-> S-Adenosyl-4-methylthio-2-oxobutanoate + 7,8-Diaminononanoate  (cytoplasm)
   Genes: 1159068.3.9.peg

3. dethiobiotin synthase (DBTS), EC 6.3.3.3
   ATP + CO2 + 7,8-Diaminononanoate -> ADP + Dethiobiotin + 3 H+ + phosphate  (cytoplasm)
   Genes: 1159068.3.932.peg

4. Biotin synthase (BTS4), EC 2.8.1.6
   S-Adenosyl-L-methionine + Dethiobiotin + Sulfur -> Biotin + 5-Deoxyadenosine + H+ + L-methionine  (cytoplasm)
   Genes: 1159068.3.692.peg

5. Biotin sulfoxide reductase (BSORx), EC 1.-.-.-
   d-biotin d-sulfoxide + H+ + NADH -> Biotin + H2O + NAD+  (cytoplasm)
   Genes: HMPREF1440_RS08490

6. Biotin sulfoxide reductase (BSORy), EC 1.-.-.-
   d-biotin d-sulfoxide + H+ + NADPH -> Biotin + H2O + NADP+  (cytoplasm)
   Genes: HMPREF1440_RS08490

7. biotin-carboxyl-carrier-protein:carbon-dioxide ligase (ADP-forming) (BTNCLi)
   Holocarboxylase (biotin covalent bound to Lys residue of apoC) + ATP + Bicarbonate -> ADP + Carboxybiotin-carboxyl-carrier protein + H+ + phosphate  (cytoplasm)
   Genes: HMPREF1440_RS07720 and unknown genes and HMPREF1440_RS07725

8. Malonyl-CoA methyltransferase BioC (MALCOAMT), EC 2.1.1.197
   S-Adenosyl-L-methionine + Malonyl-CoA -> S-Adenosyl-L-homocysteine + Malonyl-CoA methyl ester  (cytoplasm)
   Genes: 1159068.3.808_2.peg

Genes: 1159068.3.9.peg, HMPREF1440_RS08490, HMPREF1440_RS07720, HMPREF1440_RS07725, 1159068.3.692.peg, 1159068.3.932.peg, 1159068.3.808_2.peg